Cardiolipin Biosynthesis CL(i-13:0/a-21:0/i-17:0/a-21:0) (SMP0056436, PW057354)

Organism: Homo sapiens
Category: Disease

Description:
Cardiolipin (CL) is an important component of the inner mitochondrial membrane where it constitutes about 20% of the total lipid composition. It is essential for the optimal function of numerous enzymes that are involved in mitochondrial energy metabolism. (Wikipedia) Cardiolipin biosynthesis occurs mainly in the mitochondria, but there also exists an alternative synthesis route for CDP-diacylglycerol that takes place in the endoplasmic reticulum. This second route may supplement this pathway. All membrane-localized enzymes are coloured dark green in the image. First, dihydroxyacetone phosphate (or glycerone phosphate) from glycolysis is used by the cytosolic enzyme glycerol-3-phosphate dehydrogenase [NAD(+)] to synthesize sn-glycerol 3-phosphate. Second, the mitochondrial outer membrane enzyme glycerol-3-phosphate acyltransferase esterifies an acyl-group to the sn-1 position of sn-glycerol 3-phosphate to form 1-acyl-sn-glycerol 3-phosphate (lysophosphatidic acid or LPA). Third, the enzyme 1-acyl-sn-glycerol-3-phosphate acyltransferase converts LPA into phosphatidic acid (PA or 1,2-diacyl-sn-glycerol 3-phosphate) by esterifying an acyl-group to the sn-2 position of the glycerol backbone. PA is then transferred to the inner mitochondrial membrane to continue cardiolipin synthesis. Fourth, magnesium-dependent phosphatidate cytidylyltransferase catalyzes the conversion of PA into CDP-diacylglycerol. Fifth, CDP-diacylglycerol--glycerol-3-phosphate 3-phosphatidyltransferase synthesizes phosphatidylglycerophosphate (PGP). Sixth, phosphatidylglycerophosphatase and protein-tyrosine phosphatase dephosphorylates PGP to form phosphatidylglycerol (PG). Last, cardiolipin synthase catalyzes the synthesis of cardiolipin by transferring a phosphatidyl group from a second CDP-diacylglycerol to PG. It requires a divalent metal cation cofactor. Newly synthesized cardiolipins undergo remodeling, a process carried out by the enzyme tafazzin. A mutated tafazzin gene disrupts this post-synthetic remodeling and causes Barth syndrome (BTHS), an X-linked human disease (PMID: 16973164). BTHS patients seem to lack acyl specificity and consequently, many potential cardiolipin species can exist (PMID: 16226238).

Reactions:
1. NADH + Dihydroxyacetone phosphate + Hydrogen Ion => NAD + Glycerol 3-phosphate; catalysed by Glycerol-3-phosphate dehydrogenase [NAD(+)], cytoplasmic (GPD1)
2. Isotridecanoyl-CoA + Glycerol 3-phosphate => Coenzyme A + LPA(i-13:0/0:0); catalysed by Glycerol-3-phosphate acyltransferase 1, mitochondrial (GPAM)
3. LPA(i-13:0/0:0) + Anteisoheneicosanoyl-CoA => Coenzyme A + PA(i-13:0/a-21:0); catalysed by 1-acyl-sn-glycerol-3-phosphate acyltransferase epsilon (AGPAT5)
4. Cytidine triphosphate + PA(i-13:0/a-21:0) => Pyrophosphate + CDP-DG(i-13:0/a-21:0); catalysed by Phosphatidate cytidylyltransferase 2 (CDS2); EC 2.7.7.41
5. CDP-DG(i-13:0/a-21:0) + Glycerol 3-phosphate => Cytidine monophosphate + PGP(i-13:0/a-21:0); catalysed by CDP-diacylglycerol--glycerol-3-phosphate 3-phosphatidyltransferase, mitochondrial (PGS1); EC 2.7.8.5
6. PGP(i-13:0/a-21:0) + Water => PG(i-13:0/a-21:0) + Phosphate; catalysed by Phosphatidylglycerophosphatase and protein-tyrosine phosphatase 1 (PTPMT1)
7. PG(i-13:0/a-21:0) + CDP-DG(i-17:0/a-21:0) => Cytidine monophosphate + CL(i-13:0/a-21:0/i-17:0/a-21:0); catalysed by Cardiolipin synthase (CRLS1)

Linked pathways:
Glycolysis via Dihydroxyacetone phosphate

Proteins:
Phosphatidate cytidylyltransferase 2 (CDS2, O95674); Cardiolipin synthase (CRLS1, Q9UJA2); CDP-diacylglycerol--glycerol-3-phosphate 3-phosphatidyltransferase, mitochondrial (PGS1, Q32NB8); Glycerol-3-phosphate acyltransferase 1, mitochondrial (GPAM, Q9HCL2); Glycerol-3-phosphate dehydrogenase [NAD(+)], cytoplasmic (GPD1, P21695); Phosphatidylglycerophosphatase and protein-tyrosine phosphatase 1 (PTPMT1, Q8WUK0); 1-acyl-sn-glycerol-3-phosphate acyltransferase epsilon (AGPAT5, Q9NUQ2)

Metabolites:
Anteisoheneicosanoyl-CoA; CDP-DG(i-13:0/a-21:0); CDP-DG(i-17:0/a-21:0); CL(i-13:0/a-21:0/i-17:0/a-21:0); Coenzyme A; Cytidine monophosphate; Cytidine triphosphate; Dihydroxyacetone phosphate; Glycerol 3-phosphate; Hydrogen Ion; Isotridecanoyl-CoA; LPA(i-13:0/0:0); NAD; NADH; PA(i-13:0/a-21:0); PG(i-13:0/a-21:0); PGP(i-13:0/a-21:0); Phosphate; Pyrophosphate; Water

References:
PMID 16678169, PMID 21173190, PMID 22409430, PMID 18238778, PMID 16460752, PMID 24549054, PMID 7772607, PMID 14702039, PMID 17974005